One subsystem of nanno_CCMP537_ori (svooss/iSO1949_N_oceanica-GEM), a genome-scale metabolic model of an organism or community that the file does not name: 26 reactions and 17 genes.

1. chitobiosyldiphosphodolichol beta-mannosyltransferase
   PP-Dol(-a1)GlcNAc(4-b1)GlcNAc + GDP-D-mannose → PP-Dol(-a1)GlcNAc(4-b1)GlcNAc(4-b1)Man + GDP + H+  (cytoplasm)
   Genes: evm.model.NODE_5035_length_104762_cov_45.917507.33

2. alpha-1,3-mannosyltransferase (doldpglcnacglcnacmanman)
   PP-Dol(-a1)GlcNAc(4-b1)GlcNAc(4-b1)Man + GDP-D-mannose → PP-Dol(-a1)GlcNAc(4-b1)GlcNAc(4-b1)Man(3-a1)Man + GDP + H+  (cytoplasm)
   Genes: NSV4U003984.m.20822

3. alpha-1,6-mannosyltransferase (doldpglcnacglcnacman(man)man)
   PP-Dol(-a1)GlcNAc(4-b1)GlcNAc(4-b1)Man(3-a1)Man + GDP-D-mannose → PP-Dol(-a1)GlcNAc(4-b1)GlcNAc(4-b1)Man[(6-a1)Man](3-a1)Man + GDP + H+  (cytoplasm)
   Genes: NSV4U003984.m.20822

4. alpha-1,2-mannosyltransferase (doldpglcnacglcnacman(man)manman)
   PP-Dol(-a1)GlcNAc(4-b1)GlcNAc(4-b1)Man[(6-a1)Man](3-a1)Man + GDP-D-mannose → PP-Dol(-a1)GlcNAc(4-b1)GlcNAc(4-b1)Man[(6-a1)Man](3-a1)Man(2-a1)Man + GDP + H+  (cytoplasm)
   Genes: NSV4U003984.m.20822

5. alpha-1,2-mannosyltransferase (doldpglcnacglcnacman(man)manmanman)
   PP-Dol(-a1)GlcNAc(4-b1)GlcNAc(4-b1)Man[(6-a1)Man](3-a1)Man(2-a1)Man + GDP-D-mannose → PP-Dol(-a1)GlcNAc(4-b1)GlcNAc(4-b1)Man[(6-a1)Man](3-a1)Man(2-a1)Man(2-a1)Man + GDP + H+  (cytoplasm)
   Genes: NSV4U003984.m.20822

6. dolichyl-phosphate-mannose-glycolipid alpha-mannosyltransferase (doldpglcnacglcnacman(manman)manmanman)
   PP-Dol(-a1)GlcNAc(4-b1)GlcNAc(4-b1)Man[(6-a1)Man](3-a1)Man(2-a1)Man(2-a1)Man + Dolichyl phosphate D-mannose → PP-Dol(-a1)GlcNAc(4-b1)GlcNAc(4-b1)Man[(6-a1)Man(3-a1)Man](3-a1)Man(2-a1)Man(2-a1)Man + Dolichol phosphate + H+  (cytoplasm)
   Genes: NSV4U002545.m.18518 or NSV4U019417.m.36345

7. alpha-1,2-mannosyltransferase (doldpglcnacglcnacman(manmanman)manmanman)
   PP-Dol(-a1)GlcNAc(4-b1)GlcNAc(4-b1)Man[(6-a1)Man(3-a1)Man](3-a1)Man(2-a1)Man(2-a1)Man + Dolichyl phosphate D-mannose → PP-Dol(-a1)GlcNAc(4-b1)GlcNAc(4-b1)Man[(6-a1)Man(3-a1)Man(2-a1)Man](3-a1)Man(2-a1)Man(2-a1)Man + Dolichol phosphate + H+  (cytoplasm)
   Genes: NSV4U003984.m.20822

8. dolichyl-phosphate-mannose-glycolipid alpha-mannosyltransferase (doldpglcnacglcnacman(man(man)manman)manmanman)
   PP-Dol(-a1)GlcNAc(4-b1)GlcNAc(4-b1)Man[(6-a1)Man(3-a1)Man(2-a1)Man](3-a1)Man(2-a1)Man(2-a1)Man + Dolichyl phosphate D-mannose → PP-Dol(-a1)GlcNAc(4-b1)GlcNAc(4-b1)Man[(6-a1)Man[(6-a1)Man](3-a1)Man(2-a1)Man](3-a1)Man(2-a1)Man(2-a1)Man + Dolichol phosphate + H+  (cytoplasm)
   Genes: NSV4U002545.m.18518 or NSV4U019417.m.36345

9. alpha-1,2-mannosyltransferase (doldpglcnacglcnacman(man(manman)manman)manmanman)
   PP-Dol(-a1)GlcNAc(4-b1)GlcNAc(4-b1)Man[(6-a1)Man[(6-a1)Man](3-a1)Man(2-a1)Man](3-a1)Man(2-a1)Man(2-a1)Man + Dolichyl phosphate D-mannose → PP-Dol(-a1)GlcNAc(4-b1)GlcNAc(4-b1)Man[(6-a1)Man[(6-a1)Man(2-a1)Man](3-a1)Man(2-a1)Man](3-a1)Man(2-a1)Man(2-a1)Man + Dolichol phosphate + H+  (cytoplasm)
   Genes: NSV4U003984.m.20822

10. alpha-1,3-glucosyltransferase (doldpglcnacglcnacman(man(manman)manman)manmanmanglc)
   PP-Dol(-a1)GlcNAc(4-b1)GlcNAc(4-b1)Man[(6-a1)Man[(6-a1)Man(2-a1)Man](3-a1)Man(2-a1)Man](3-a1)Man(2-a1)Man(2-a1)Man + Dolichyl beta-D-glucosyl phosphate → PP-Dol(-a1)GlcNAc(4-b1)GlcNAc(4-b1)Man[(6-a1)Man[(6-a1)Man(2-a1)Man](3-a1)Man(2-a1)Man](3-a1)Man(2-a1)Man(2-a1)Man(3-a1)Glc + Dolichol phosphate + H+  (cytoplasm)

11. alpha-1,3-glucosyltransferase (doldpglcnacglcnacman(man(manman)manman)manmanmanglcglc)
   PP-Dol(-a1)GlcNAc(4-b1)GlcNAc(4-b1)Man[(6-a1)Man[(6-a1)Man(2-a1)Man](3-a1)Man(2-a1)Man](3-a1)Man(2-a1)Man(2-a1)Man(3-a1)Glc + Dolichyl beta-D-glucosyl phosphate → PP-Dol(-a1)GlcNAc(4-b1)GlcNAc(4-b1)Man[(6-a1)Man[(6-a1)Man(2-a1)Man](3-a1)Man(2-a1)Man](3-a1)Man(2-a1)Man(2-a1)Man(3-a1)Glc(3-a1)Glc + Dolichol phosphate + H+  (cytoplasm)

12. alpha-1,2-glucosyltransferase (doldpglcnacglcnacman(man(manman)manman)manmanmanglcglcglc)
   PP-Dol(-a1)GlcNAc(4-b1)GlcNAc(4-b1)Man[(6-a1)Man[(6-a1)Man(2-a1)Man](3-a1)Man(2-a1)Man](3-a1)Man(2-a1)Man(2-a1)Man(3-a1)Glc(3-a1)Glc + Dolichyl beta-D-glucosyl phosphate → PP-Dol(-a1)GlcNAc(4-b1)GlcNAc(4-b1)Man[(6-a1)Man[(6-a1)Man(2-a1)Man](3-a1)Man(2-a1)Man](3-a1)Man(2-a1)Man(2-a1)Man(3-a1)Glc(3-a1)Glc(2-a1)Glc + Dolichol phosphate + H+  (cytoplasm)

13. dolichyl-diphosphooligosaccharide-protein glycotransferase
   protein-linked asparagine residue (N-glycosylation site) + PP-Dol(-a1)GlcNAc(4-b1)GlcNAc(4-b1)Man[(6-a1)Man[(6-a1)Man(2-a1)Man](3-a1)Man(2-a1)Man](3-a1)Man(2-a1)Man(2-a1)Man(3-a1)Glc(3-a1)Glc(2-a1)Glc → Asn(-b1)GlcNAc(4-b1)GlcNAc(4-b1)Man[(6-a1)Man[(6-a1)Man(2-a1)Man](3-a1)Man(2-a1)Man](3-a1)Man(2-a1)Man(2-a1)Man(3-a1)Glc(3-a1)Glc(2-a1)Glc + Dolichyl diphosphate + 3 H+  (cytoplasm)
   Genes: NSV4U000429.m.14724 or NSV4U000557.m.14984

14. mannosyl-oligosaccharide glucosidase (asnglcnacglcnacman(man(manman)manman)manmanmanglcglc) (glc-A)
   Asn(-b1)GlcNAc(4-b1)GlcNAc(4-b1)Man[(6-a1)Man[(6-a1)Man(2-a1)Man](3-a1)Man(2-a1)Man](3-a1)Man(2-a1)Man(2-a1)Man(3-a1)Glc(3-a1)Glc(2-a1)Glc + H2O → Asn(-b1)GlcNAc(4-b1)GlcNAc(4-b1)Man[(6-a1)Man[(6-a1)Man(2-a1)Man](3-a1)Man(2-a1)Man](3-a1)Man(2-a1)Man(2-a1)Man(3-a1)Glc(3-a1)Glc + alpha-D-glucose  (cytoplasm)
   Genes: evm.model.NODE_5746_length_133249_cov_26.729649.25 or NSV4U000576.m.15028 or evm.model.NODE_5746_length_133249_cov_26.729649.24

15. glucan 1,3-alpha-glucosidase (asnglcnacglcnacman(man(manman)manman)manmanmanglc) (glc-A)
   Asn(-b1)GlcNAc(4-b1)GlcNAc(4-b1)Man[(6-a1)Man[(6-a1)Man(2-a1)Man](3-a1)Man(2-a1)Man](3-a1)Man(2-a1)Man(2-a1)Man(3-a1)Glc(3-a1)Glc + H2O → Asn(-b1)GlcNAc(4-b1)GlcNAc(4-b1)Man[(6-a1)Man[(6-a1)Man(2-a1)Man](3-a1)Man(2-a1)Man](3-a1)Man(2-a1)Man(2-a1)Man(3-a1)Glc + alpha-D-glucose  (cytoplasm)
   Genes: evm.model.NODE_792_length_39871_cov_27.839382.12

16. glucan 1,3-alpha-glucosidase (asnglcnacglcnacman(man(manman)manman)manmanman) (glc-A)
   Asn(-b1)GlcNAc(4-b1)GlcNAc(4-b1)Man[(6-a1)Man[(6-a1)Man(2-a1)Man](3-a1)Man(2-a1)Man](3-a1)Man(2-a1)Man(2-a1)Man(3-a1)Glc + H2O → Asn(-b1)GlcNAc(4-b1)GlcNAc(4-b1)Man[(6-a1)Man[(6-a1)Man(2-a1)Man](3-a1)Man(2-a1)Man](3-a1)Man(2-a1)Man(2-a1)Man + alpha-D-glucose  (cytoplasm)
   Genes: evm.model.NODE_792_length_39871_cov_27.839382.12

17. mannosyl-oligosaccharide 1,2-alpha-mannosidase (asnglcnacglcnacman(man(man)man)man)
   Asn(-b1)GlcNAc(4-b1)GlcNAc(4-b1)Man[(6-a1)Man[(6-a1)Man(2-a1)Man](3-a1)Man(2-a1)Man](3-a1)Man(2-a1)Man(2-a1)Man + 4 H2O → Asn(-b1)GlcNAc(4-b1)GlcNAc(4-b1)Man[(6-a1)Man[(6-a1)Man](3-a1)Man](3-a1)Man + 4 D-Mannose  (cytoplasm)
   Genes: evm.model.NODE_7421_length_18112_cov_34.774071.4

18. mannosyl-oligosaccharide 1,3-1,6-alpha-mannosidase (asnglcnacglcnacman(man)man)
   Asn(-b1)GlcNAc(4-b1)GlcNAc(4-b1)Man[(6-a1)Man[(6-a1)Man](3-a1)Man](3-a1)Man + 2 H2O → Asn(-b1)GlcNAc(4-b1)GlcNAc(4-b1)Man[(6-a1)Man](3-a1)Man + 2 D-Mannose  (cytoplasm)
   Genes: NSV4U008322.m.26775

19. glucan 1,3-alpha-glucosidase (asnglcnacglcnacman(man(manman)manman)manmanman) (glc-B)
   Asn(-b1)GlcNAc(4-b1)GlcNAc(4-b1)Man[(6-a1)Man[(6-a1)Man(2-a1)Man](3-a1)Man(2-a1)Man](3-a1)Man(2-a1)Man(2-a1)Man(3-a1)Glc + H2O → Asn(-b1)GlcNAc(4-b1)GlcNAc(4-b1)Man[(6-a1)Man[(6-a1)Man(2-a1)Man](3-a1)Man(2-a1)Man](3-a1)Man(2-a1)Man(2-a1)Man + beta-D-glucose  (cytoplasm)
   Genes: evm.model.NODE_792_length_39871_cov_27.839382.12

20. glucan 1,3-alpha-glucosidase (asnglcnacglcnacman(man(manman)manman)manmanmanglc) (glc-B)
   Asn(-b1)GlcNAc(4-b1)GlcNAc(4-b1)Man[(6-a1)Man[(6-a1)Man(2-a1)Man](3-a1)Man(2-a1)Man](3-a1)Man(2-a1)Man(2-a1)Man(3-a1)Glc(3-a1)Glc + H2O → Asn(-b1)GlcNAc(4-b1)GlcNAc(4-b1)Man[(6-a1)Man[(6-a1)Man(2-a1)Man](3-a1)Man(2-a1)Man](3-a1)Man(2-a1)Man(2-a1)Man(3-a1)Glc + beta-D-glucose  (cytoplasm)
   Genes: evm.model.NODE_792_length_39871_cov_27.839382.12

21. mannosyl-oligosaccharide glucosidase (asnglcnacglcnacman(man(manman)manman)manmanmanglcglc) (glc-B)
   Asn(-b1)GlcNAc(4-b1)GlcNAc(4-b1)Man[(6-a1)Man[(6-a1)Man(2-a1)Man](3-a1)Man(2-a1)Man](3-a1)Man(2-a1)Man(2-a1)Man(3-a1)Glc(3-a1)Glc(2-a1)Glc + H2O → Asn(-b1)GlcNAc(4-b1)GlcNAc(4-b1)Man[(6-a1)Man[(6-a1)Man(2-a1)Man](3-a1)Man(2-a1)Man](3-a1)Man(2-a1)Man(2-a1)Man(3-a1)Glc(3-a1)Glc + beta-D-glucose  (cytoplasm)
   Genes: evm.model.NODE_5746_length_133249_cov_26.729649.25 or NSV4U000576.m.15028 or evm.model.NODE_5746_length_133249_cov_26.729649.24

22. dolichyl-diphosphate phosphohydrolase, EC 3.6.1.43
   Dolichyl diphosphate + H2O → Dolichol phosphate + H+ + Phosphate  (cytoplasm)
   Genes: evm.model.NODE_638_length_19197_cov_28.823669.3

23. dolichyl-phosphate beta-D-mannosyltransferase
   Dolichol phosphate + GDP-D-mannose → Dolichyl phosphate D-mannose + GDP  (cytoplasm)
   Genes: NSV4U008084.m.26457

24. UDP-GlcNAc:dolichyl-phosphate N-acetylglucosaminephosphotransferase
   Dolichol phosphate + 2 H+ + UDP-N-acetyl-D-glucosamine → PP-Dol(-a1)GlcNAc + UMP  (cytoplasm)

25. UDP-GlcNAc:dolichyl-pyrophosphoryl-GlcNAc GlcNAc transferase
   PP-Dol(-a1)GlcNAc + UDP-N-acetyl-D-glucosamine → PP-Dol(-a1)GlcNAc(4-b1)GlcNAc + H+ + UDP  (cytoplasm)
   Genes: NSV4U007936.m.26274 or evm.model.NODE_11475_length_219056_cov_29.175604.50

26. dolichyl-phosphate beta-glucosyltransferase, EC 2.4.1.117
   Dolichol phosphate + UDP-glucose → Dolichyl beta-D-glucosyl phosphate + UDP  (cytoplasm)
   Genes: NSV4U006673.m.24604

Genes: evm.model.NODE_5035_length_104762_cov_45.917507.33, NSV4U000429.m.14724, NSV4U000557.m.14984, evm.model.NODE_638_length_19197_cov_28.823669.3, NSV4U008084.m.26457, NSV4U002545.m.18518, NSV4U019417.m.36345, NSV4U003984.m.20822, NSV4U007936.m.26274, evm.model.NODE_11475_length_219056_cov_29.175604.50, evm.model.NODE_5746_length_133249_cov_26.729649.25, NSV4U000576.m.15028, evm.model.NODE_5746_length_133249_cov_26.729649.24, evm.model.NODE_792_length_39871_cov_27.839382.12, evm.model.NODE_7421_length_18112_cov_34.774071.4, NSV4U008322.m.26775, NSV4U006673.m.24604

Subsystem: N-Glycan biosynthesis